Organism: Escherichia sp. 1_1_43
Category: Metabolite Pathway / Metabolic
Propagated by homology from SMP0000906

Summary:
The synthesis of amino sugars and nucleotide sugars starts with the phosphorylation of N-Acetylmuramic acid (MurNac) through its transport from the periplasmic space to the cytoplasm. Once in the cytoplasm, MurNac and water undergo a reversible reaction through a N-acetylmuramic acid 6-phosphate etherase, producing a D-lactic acid and N-Acetyl-D-Glucosamine 6-phosphate. This latter compound can also be introduced into the cytoplasm through a phosphorylating PTS permase in the inner membrane that allows for the transport of N-Acetyl-D-glucosamine from the periplasmic space. N-Acetyl-D-Glucosamine 6-phosphate can also be obtained from chitin dependent reactions. Chitin is hydrated through a bifunctional chitinase to produce chitobiose. This in turn gets hydrated by a beta-hexosaminidase to produce N-acetyl-D-glucosamine. The latter undergoes an atp dependent phosphorylation leading to the production of N-Acetyl-D-Glucosamine 6-phosphate. N-Acetyl-D-Glucosamine 6-phosphate is then be deacetylated in order to produce Glucosamine 6-phosphate through a N-acetylglucosamine-6-phosphate deacetylase. This compound can either be isomerized or deaminated into Beta-D-fructofuranose 6-phosphate through a glucosamine-fructose-6-phosphate aminotransferase and a glucosamine-6-phosphate deaminase respectively. Glucosamine 6-phosphate undergoes a reversible reaction to glucosamine 1 phosphate through a phosphoglucosamine mutase. This compound is then acetylated through a bifunctional protein glmU to produce a N-Acetyl glucosamine 1-phosphate. N-Acetyl glucosamine 1-phosphate enters the nucleotide sugar synthesis by reacting with UTP and hydrogen ion through a bifunctional protein glmU releasing pyrophosphate and a Uridine diphosphate-N-acetylglucosamine.This compound can either be isomerized into a UDP-N-acetyl-D-mannosamine or undergo a reaction with phosphoenolpyruvic acid through UDP-N-acetylglucosamine 1-carboxyvinyltransferase releasing a phosphate and a UDP-N-Acetyl-alpha-D-glucosamine-enolpyruvate. UDP-N-acetyl-D-mannosamine undergoes a NAD dependent dehydrogenation through a UDP-N-acetyl-D-mannosamine dehydrogenase, releasing NADH, a hydrogen ion and a UDP-N-Acetyl-alpha-D-mannosaminuronate, This compound is then used in the production of enterobacterial common antigens. UDP-N-Acetyl-alpha-D-glucosamine-enolpyruvate is reduced through a NADPH dependent UDP-N-acetylenolpyruvoylglucosamine reductase, releasing a NADP and a UDP-N-acetyl-alpha-D-muramate. This compound is involved in the D-glutamine and D-glutamate metabolism.

Pathway: Amino Sugar and Nucleotide Sugar Metabolism II (SMP0429862)